Glutathione metabolism - Microbulbifer sp. SH-1
KEGG pathway micl00480
Organism: Microbulbifer sp. SH-1 (Prokaryotes > Bacteria > other Gammaproteobacteria > Microbulbifer)
Projected from a reference pathway through KEGG orthologs, so not all of it need apply to this organism.
Only part of this genome's gene assignments is listed here.
Class: Metabolism > Metabolism of other amino acids

## Reactions
* gamma-L-Glutamyl-L-cysteine => Glutathione. ATP + gamma-L-Glutamyl-L-cysteine + Glycine <=> ADP + Orthophosphate + Glutathione (R00497, EC 6.3.2.3). Catalysed by glutathione synthase: gshB (GNX18_12525).
* NADPH + Glutathione disulfide => NADP+ + Glutathione. 2 Glutathione + NADP+ <=> Glutathione disulfide + NADPH + H+ (R00115, EC 1.8.1.7). Catalysed by glutathione reductase (NADPH): gorA (GNX18_06390).
* Glutathione => Cys-Gly + L-Glutamate. Glutathione + H2O <=> Cys-Gly + L-Glutamate (R00494, EC 3.4.19.13). Catalysed by gamma-glutamyltranspeptidase / glutathione hydrolase: ggt (GNX18_07220), ggt (GNX18_14380).
* Cys-Gly => Glycine + L-Cysteine. Cys-Gly + H2O <=> L-Cysteine + Glycine (R00899, EC 3.4.11.2, 3.4.13.-). Catalysed by aminopeptidase N: pepN (GNX18_07215), pepN (GNX18_16040); dipeptidase D: pepD (GNX18_03295).
* Glutathione + L-Amino acid => (5-L-Glutamyl)-L-amino acid + Cys-Gly. Glutathione + L-Amino acid <=> Cys-Gly + (5-L-Glutamyl)-L-amino acid (R01262, EC 2.3.2.2). Catalysed by gamma-glutamyltranspeptidase / glutathione hydrolase: ggt.
* R-S-Glutathione => R-S-Cysteinylglycine + L-Glutamate. R-S-Glutathione + H2O <=> R-S-Cysteinylglycine + L-Glutamate (R03916, EC 2.3.2.2). Catalysed by gamma-glutamyltranspeptidase / glutathione hydrolase: ggt.
* R-S-Cysteinylglycine => S-Substituted L-cysteine + Glycine. R-S-Cysteinylglycine + H2O <=> S-Substituted L-cysteine + Glycine (R04951, EC 3.4.11.2, 3.4.13.-). Catalysed by aminopeptidase N: pepN; dipeptidase D: pepD.
* NADP+ => NADPH. 6-Phospho-D-gluconate + NADP+ <=> D-Ribulose 5-phosphate + CO2 + NADPH + H+ (R01528, EC 1.1.1.44). Catalysed by 6-phosphogluconate dehydrogenase: gndA (GNX18_03265).
* NADP+ => NADPH. beta-D-Glucose 6-phosphate + NADP+ <=> D-Glucono-1,5-lactone 6-phosphate + NADPH + H+ (R02736, EC 1.1.1.363, 1.1.1.49). Catalysed by glucose-6-phosphate 1-dehydrogenase: zwf (GNX18_08615).
